A KEGG organism pathway
Organism: Cedecea neteri M006 (Prokaryotes > Bacteria > Enterobacteria > Cedecea)
Projected from a reference pathway through KEGG orthologs, so not all of it need apply to this organism.

## Reaction sequence 1 (genes listed for only part of it)
(1) L-Lysine => Cadaverine. L-Lysine <=> Cadaverine + CO2 (R00462, EC 4.1.1.18). Catalysed by lysine decarboxylase: LH23_09355.
(2) Cadaverine => 5-Aminopentanal. Cadaverine + 2-Oxoglutarate <=> 5-Aminopentanal + L-Glutamate (R12214, EC 2.6.1.82). Catalysed by putrescine aminotransferase: LH23_08060.
(3) 5-Aminopentanal => 5-Aminopentanoate. 5-Aminopentanal + NAD+ + H2O <=> 5-Aminopentanoate + NADH + H+ (R12215, EC 1.2.1.19). Catalysed by aminobutyraldehyde dehydrogenase: LH23_16705.
(4) 5-Aminopentanoate <=> 5-Oxopentanoate. Reaction R02274. No gene is listed for this step.
(5) 5-Oxopentanoate <=> Glutarate. 5-Oxopentanoate + NAD+ + H2O <=> Glutarate + NADH + H+ (R02401, EC 1.2.1.20). Catalysed by succinate-semialdehyde dehydrogenase / glutarate-semialdehyde dehydrogenase: gabD (LH23_01455), gabD (LH23_03105), LH23_07155.
(6) Glutarate + 2-Oxoglutarate => (S)-2-Hydroxyglutarate + Succinate. Reaction R12216. No gene is listed for this step.
(7) (S)-2-Hydroxyglutarate => 2-Oxoglutarate. Reaction R12217. No gene is listed for this step.

## Further reactions
  Crotonoyl-CoA => (S)-3-Hydroxybutanoyl-CoA. (S)-3-Hydroxybutanoyl-CoA <=> Crotonoyl-CoA + H2O (R03026, EC 4.2.1.17). Catalysed by enoyl-CoA hydratase: LH23_16480; 3-hydroxyacyl-CoA dehydrogenase / enoyl-CoA hydratase / 3-hydroxybutyryl-CoA epimerase: fadJ (LH23_21890); 3-hydroxyacyl-CoA dehydrogenase / enoyl-CoA hydratase / 3-hydroxybutyryl-CoA epimerase / enoyl-CoA isomerase: fadB (LH23_06285).
  (S)-3-Hydroxybutanoyl-CoA <=> Acetoacetyl-CoA. (S)-3-Hydroxybutanoyl-CoA + NAD+ <=> Acetoacetyl-CoA + NADH + H+ (R01975, EC 1.1.1.35). Catalysed by 3-hydroxyacyl-CoA dehydrogenase / enoyl-CoA hydratase / 3-hydroxybutyryl-CoA epimerase: fadJ; 3-hydroxyacyl-CoA dehydrogenase / enoyl-CoA hydratase / 3-hydroxybutyryl-CoA epimerase / enoyl-CoA isomerase: fadB.
  L-Lysine <=> D-Lysine (R00460, EC 5.1.1.10). Catalysed by amino-acid racemase: LH23_01425.
  2-Oxoadipate => (R)-2-Hydroxyglutarate. 2-Oxoadipate + Oxygen <=> (R)-2-Hydroxyglutarate + CO2 (R13011, EC 1.13.11.93). Catalysed by 2-oxoadipate dioxygenase/decarboxylase: LH23_15295.
  (R)-2-Hydroxyglutarate <=> 2-Oxoglutarate (R13036, EC 1.1.-.-). Catalysed by (R)-2-hydroxyglutarate dehydrogenase: LH23_14765.
  [Dihydrolipoyllysine-residue succinyltransferase] S-glutaryldihydrolipoyllysine => Glutaryl-CoA. Glutaryl-CoA + Enzyme N6-(dihydrolipoyl)lysine <=> CoA + [Dihydrolipoyllysine-residue succinyltransferase] S-glutaryldihydrolipoyllysine (R02571, EC 2.3.1.61). Catalysed by 2-oxoglutarate dehydrogenase E2 component (dihydrolipoamide succinyltransferase): LH23_11690.
  Enzyme N6-(dihydrolipoyl)lysine => Enzyme N6-(lipoyl)lysine. Enzyme N6-(dihydrolipoyl)lysine + NAD+ <=> Enzyme N6-(lipoyl)lysine + NADH + H+ (R07618, EC 1.8.1.4). Catalysed by dihydrolipoyl dehydrogenase: LH23_09070.
  4-Trimethylammoniobutanal => 4-Trimethylammoniobutanoate. 4-Trimethylammoniobutanal + NAD+ + H2O <=> 4-Trimethylammoniobutanoate + NADH + H+ (R03283, EC 1.2.1.3). Catalysed by aldehyde dehydrogenase (NAD+): LH23_16295.

Name of this pathway: Lysine degradation - Cedecea neteri M006
KEGG pathway cem00310
Class: Metabolism > Amino acid metabolism
